One subsystem of AGORA2 Escherichia coli 75, a genome-scale metabolic model of Escherichia coli 75, version 2.01: 21 reactions and 22 genes.

1. Lysine biosynthesis AAA pathway 2/AcetylCoA to Lysine
   N2-Acetyl-L-aminoadipyl-delta-phosphate + NADPH → N2-Acetyl-L-aminoadipate semialdehyde + NADP+ + phosphate  (cytosol)
   Genes: WP_000799945.1 or EC75_RS08790

2. N2-(D-1-carboxylethyl)-L-lysine:NADP+ oxidoreductase (L-lysine-forming)
   H2O + Lysopine + NADP+ ⇌ H+ + L-lysine + NADPH + Pyruvate  (cytosol)
   Genes: EC75_RS03490 or WP_001295331.1

3. Lysine 2,3-aminomutase (EC 5.4.3.2)
   L-lysine ⇌ (3S)-3,6-Diaminohexanoate  (cytosol)
   Genes: EC75_RS18000

4. lysine decarboxylase, EC 4.1.1.18
   H+ + L-lysine → 1,5-Diaminopentane + CO2  (cytosol)
   Genes: (WP_000978651.1 or WP_001300904.1) or EC75_RS20350

5. Cadaverine aminotranferase
   1,5-Diaminopentane + 2-Oxoglutarate → L-glutamate + H2O + H+ + Piperideine  (cytosol)

6. 5-aminopentanoate:2-oxoglutarate aminotransferase, EC 2.6.1.48
   5-Aminopentanoate + 2-Oxoglutarate ⇌ L-glutamate + 5-Oxopentanoate  (cytosol)

7. succinyldiaminopimelate transaminase, EC 2.6.1.17
   2-Oxoglutarate + N-Succinyl-LL-2,6-diaminoheptanedioate ⇌ L-glutamate + N-Succinyl-2-L-amino-6-oxoheptanedioate  (cytosol)
   Genes: 752788.3.2588_8.peg

8. glutarate-semialdehyde:NAD+ oxidoreductase, EC 1.2.1.20
   H2O + NAD+ + 5-Oxopentanoate ⇌ Glutarate + 2 H+ + NADH  (cytosol)

9. glutaryl-CoA synthetase, EC 6.2.1.6
   ATP + CoA + Glutarate → ADP + glutaryl-CoA(5-) + phosphate  (cytosol)

10. Piperideine dehydrogenase, EC 1.5.1
   2 H2O + NAD+ + Piperideine → 5-Aminopentanoate + H+ + NADH  (cytosol)

11. Lysine racemase
   L-lysine ⇌ D-lysine  (cytosol)
   Genes: EC75_RS14925 or EC75_RS16880

12. D-2,6-Diaminohexanoic acid 5,6-aminomutase
   D-lysine ⇌ 2,5-Diaminohexanoate  (cytosol)
   Genes: WP_000045305.1

13. 4-hydroxy-tetrahydrodipicolinate synthase
   L-Aspartate 4-semialdehyde + Pyruvate ⇌ 4-hydroxy-tetrahydrodipicolinate + H2O + H+  (cytosol)
   Genes: 752788.3.1517.peg

14. 4-hydroxy-tetrahydrodipicolinate reductase
   4-hydroxy-tetrahydrodipicolinate + H+ + NADH ⇌ H2O + NAD+ + 2,3,4,5-Tetrahydrodipicolinate  (cytosol)
   Genes: 752788.3.401.peg

15. tetrahydrodipicolinate succinylase, EC 2.3.1.117
   H2O + Succinyl-CoA + 2,3,4,5-Tetrahydrodipicolinate → CoA + N-Succinyl-2-L-amino-6-oxoheptanedioate  (cytosol)
   Genes: 752788.3.263.peg

16. N-acetyl-L,L-diaminopimelate deacetylase, EC 3.5.1.47
   H2O + N6-Acetyl-LL-2,6-diaminoheptanedioate ⇌ LL-2,6-Diaminoheptanedioate + Acetate  (cytosol)
   Genes: 752788.3.1019_17.peg

17. diaminopimelate epimerase, EC 5.1.1.7
   LL-2,6-Diaminoheptanedioate ⇌ meso-2,6-Diaminoheptanedioate  (cytosol)
   Genes: EC75_RS16705 or WP_001160654.1

18. diaminopimelate decarboxylase, EC 4.1.1.20
   meso-2,6-Diaminoheptanedioate + H+ → CO2 + L-lysine  (cytosol)
   Genes: 752788.3.1005_22.peg or 752788.3.1207_21.peg

19. HMR 6975, EC 2.1.1.43
   S-Adenosyl-L-methionine + Peptidyl-L-lysine → Protein N6-Methyl-L-Lysine + S-Adenosyl-L-homocysteine  (cytosol)
   Genes: EC75_RS15465

20. S-Adenosyl-L-Methionine:Cytochrome-C-L-Lysine N6-Methyltransferase, EC 2.1.1.43
   Protein N6-Methyl-L-Lysine + S-Adenosyl-L-methionine → Protein N6,N6-dimethyl-L-lysine + S-Adenosyl-L-homocysteine  (cytosol)
   Genes: EC75_RS15465

21. succinyl-diaminopimelate desuccinylase, EC 3.5.1.18
   H2O + N-Succinyl-LL-2,6-diaminoheptanedioate → LL-2,6-Diaminoheptanedioate + Succinate  (cytosol)
   Genes: 752788.3.1510.peg

Subsystem: Lysine metabolism